One subsystem of MethanosarcinaBarkeri.mdl (vicru93/Community-scale-metabolic-modelling-in-AD), a genome-scale metabolic model of an organism or community that the file does not name: 3 reactions and 6 genes.
The model file names no subsystems; reactions are grouped by the subsystem or pathway that their identifiers have in BiGG, VMH, KEGG or MetaCyc, so a group may be only a fragment of its pathway.

reaction | equation | compartment | EC | gene rule | PMID
D-ribose-5-phosphate aldose-ketose-isomerase | ribose-5-phosphate <-> D-Ribulose5-phosphate | cytosol | 5.3.1.6 | MethanosarcinaBarkeri.CDS.345 and MethanosarcinaBarkeri.CDS.345_mRNA | -
D-arabino-hex-3-ulose-6-phosphate formaldehyde-lyase (D-ribulose-5-phosphate-forming) | Formaldehyde + D-Ribulose5-phosphate <-> D-arabino-6-Phospho-hex-3-ulose | cytosol | 4.1.2.43 | MethanosarcinaBarkeri.CDS.4808 and MethanosarcinaBarkeri.CDS.1270 | -
ATP:D-ribose-5-phosphate diphosphotransferase | ATP + ribose-5-phosphate <-> AMP + H+ + PRPP | cytosol | 2.7.6.1 | MethanosarcinaBarkeri.CDS.1567 and MethanosarcinaBarkeri.CDS.1567_mRNA | -

Subsystem: Pentose phosphate pathway